Methane metabolism in Escherichia coli HM65
Subsystem of AGORA2 Escherichia coli HM65, a genome-scale metabolic model of Escherichia coli HM65, version 2.01. It holds 5 reactions and 6 genes.

- D-arabino-6-Phospho-hex-3-ulose ⇌ D-Fructose 6-phosphate in the cytosol. 6-phospho-3-hexuloisomerase (EC 5.3.1.27), encoded by WP_000339041.1 or (HM65_RS09800 or WP_001149592.1).
- alpha,beta-Dihydroxyethyl-ThDP + formaldehyde ⇌ glycerone + H+ + Thiamine diphosphate in the cytosol. alpha,beta-Dihydroxyethyl-TPP:formaldehyde glycolaldehydetransferase, encoded by WP_000006816.1.
- formaldehyde + D-xylulose 5-phosphate(2-) ⇌ glycerone + Glyceraldehyde 3-phosphate in the cytosol. D-Xylulose-5-phosphate:formaldehyde glycolaldehydetransferase, encoded by WP_000006816.1.
- hydroxymethylglutathione + NAD+ ⇌ S-formylglutathionate(1-) + H+ + NADH in the cytosol. formaldehyde dehydrogenase (EC 1.1.1, 1.1.1.284), encoded by HM65_RS21530 or WP_000842109.1.
- S-(hydroxymethyl)glutathione(1-) + NADP+ ⇌ S-formylglutathionate(1-) + H+ + NADPH in the cytosol. S-(hydroxymethyl)glutathione:NADP+ oxidoreductase (EC 1.1.1.284), encoded by HM65_RS21530 or WP_000842109.1.